118 (SBRG/bigg_models): Murein Recycling
Organism: an organism or community that the file does not name
38 reactions and 29 genes.

1. D-alanine-D-alanine dipeptidase (ALAALAD), EC 3.4.13.22
   H2O + D-Alanyl-D-alanine → 2 D-Alanine  (cytosol)
   Genes: B21_01458

2. Murein D,D-endopeptidase (murein3px4p) (periplasm) (MDDEP2pp)
   two disacharide linked murein units, tripeptide crosslinked tetrapeptide (A2pm->D-ala) (middle of chain) + H2O → two linked disacharide tetrapeptide and tripeptide murein units (uncrosslinked, middle of chain)  (periplasm)
   Genes: B21_02998 or B21_02213 or B21_02022

3. Murein lytic transglycosylase (murein4p3p) (periplasm) (MLTGY2pp)
   two linked disacharide tetrapeptide and tripeptide murein units (uncrosslinked, middle of chain) → N-Acetyl-D-glucosamine(anhydrous)N-Acetylmuramyl-tetrapeptide + N-Acetyl-D-glucosamine(anhydrous)N-Acetylmuramyl-tripeptide  (periplasm)
   Genes: B21_01178 or B21_02414 or B21_02756 or B21_04233 or B21_02625 or B21_02516

4. N-Acetyl-D-glucosamine(anhydrous)N-Acetylmuramyl-tripeptide amidase (periplasm) (AGM3PApp)
   H2O + N-Acetyl-D-glucosamine(anhydrous)N-Acetylmuramyl-tripeptide → L-alanine-D-glutamate-meso-2,6-diaminoheptanedioate + N-Acetyl-D-glucosamine(anhydrous)N-Acetylmuramic acid  (periplasm)
   Genes: B21_02297 or B21_02626 or B21_03998

5. Tripeptide (LalaDgluMdap) transport via ABC system (periplasm) (3PEPTabcpp)
   L-alanine-D-glutamate-meso-2,6-diaminoheptanedioate [periplasm] + ATP [cytosol] + H2O [cytosol] → ADP [cytosol] + L-alanine-D-glutamate-meso-2,6-diaminoheptanedioate [cytosol] + Phosphate [cytosol] + H+ [cytosol]
   Genes: B21_01317 and B21_01228 and B21_01229 and B21_01230 and B21_01231

6. L-alanyl-gamma-D-glutamyl-meso-diaminopimelate hydrolase (LADGMDH)
   L-alanine-D-glutamate-meso-2,6-diaminoheptanedioate + H2O → meso-2,6-Diaminoheptanedioate + L-alanine-D-glutamate  (cytosol)
   Genes: B21_01314

7. L-alanyl-gamma-glutamate epimerase (ALAGLUE), EC 5.1.1.20
   L-alanine-D-glutamate ⇌ L-alanine-L-glutamate  (cytosol)
   Genes: B21_01313

8. L-alanyl-gamma-L-glutamate peptidase (LALGP), EC 3.4.13.18
   L-alanine-L-glutamate + H2O → L-Alanine + L-Glutamate  (cytosol)
   Genes: B21_00235

9. UDP-N-acetylmuramate:L-alanyl-gamma-D-glutamyl-meso-diaminopimelate ligase (UM3PL)
   ATP + UDP-N-acetylmuramate + L-alanine-D-glutamate-meso-2,6-diaminoheptanedioate → Phosphate + ADP + UDP-N-acetylmuramoyl-L-alanyl-D-gamma-glutamyl-meso-2,6-diaminopimelate + H+  (cytosol)
   Genes: B21_04065

10. GlcNAc-anhMurNAc transport in via proton symport (periplasm) (AGMt2pp)
   H+ [periplasm] + N-Acetyl-D-glucosamine(anhydrous)N-Acetylmuramic acid [periplasm] → N-Acetyl-D-glucosamine(anhydrous)N-Acetylmuramic acid [cytosol] + H+ [cytosol]
   Genes: B21_00388

11. N-Acetyl-D-glucosamine(anhydrous)N-Acetylmuramyl beta -1,4-N-acetylglucosaminidase (AGMH)
   N-Acetyl-D-glucosamine(anhydrous)N-Acetylmuramic acid + H2O → N-Acetyl-D-glucosamine + 1,6-anhydrous-N-Acetylmuramate  (cytosol)
   Genes: B21_01111

12. N-acetylglucosamine kinase (ACGAMK), EC 2.7.1.59
   ATP + N-Acetyl-D-glucosamine → ADP + H+ + N-Acetyl-D-glucosamine 6-phosphate  (cytosol)
   Genes: nagK

13. 1,6-anhydrous-N-Acetylmuramate kinase (ANHMK)
   ATP + 1,6-anhydrous-N-Acetylmuramate + H2O → ADP + H+ + N-acetylmuramate 6-phosphate  (cytosol)
   Genes: B21_01600

14. GlcNAc-anhMurNAc tripeptide transport in via proton symport (periplasm) (AGM3Pt2pp)
   H+ [periplasm] + N-Acetyl-D-glucosamine(anhydrous)N-Acetylmuramyl-tripeptide [periplasm] → N-Acetyl-D-glucosamine(anhydrous)N-Acetylmuramyl-tripeptide [cytosol] + H+ [cytosol]
   Genes: B21_00388

15. N-Acetyl-D-glucosamine(anhydrous)N-Acetylmuramyl-tripeptide amidase (AGM3PA)
   H2O + N-Acetyl-D-glucosamine(anhydrous)N-Acetylmuramyl-tripeptide → L-alanine-D-glutamate-meso-2,6-diaminoheptanedioate + N-Acetyl-D-glucosamine(anhydrous)N-Acetylmuramic acid  (cytosol)
   Genes: B21_00108

16. N-Acetyl-D-glucosamine(anhydrous)N-Acetylmuramyl-tripeptide beta -1,4-N-acetylglucosaminidase (AGM3PH)
   N-Acetyl-D-glucosamine(anhydrous)N-Acetylmuramyl-tripeptide + H2O → 1,6-anhydrous-N-Acetylmuramyl-tripeptide + N-Acetyl-D-glucosamine  (cytosol)
   Genes: B21_01111

17. Anhydrous-N-Acetylmuramyl-tripeptide amidase (AM3PA)
   H2O + 1,6-anhydrous-N-Acetylmuramyl-tripeptide → 1,6-anhydrous-N-Acetylmuramate + L-alanine-D-glutamate-meso-2,6-diaminoheptanedioate  (cytosol)
   Genes: B21_00108

18. N-Acetyl-D-glucosamine(anhydrous)N-Acetylmuramyl-tetrapeptide amidase (periplasm) (AGM4PApp)
   N-Acetyl-D-glucosamine(anhydrous)N-Acetylmuramyl-tetrapeptide + H2O → N-Acetyl-D-glucosamine(anhydrous)N-Acetylmuramic acid + L-alanine-D-glutamate-meso-2,6-diaminoheptanedioate-D-alanine  (periplasm)
   Genes: B21_02297 or B21_02626 or B21_03998

19. Tetrapeptide L,D-carboxypeptidase (periplasm) (4PCPpp)
   H2O + L-alanine-D-glutamate-meso-2,6-diaminoheptanedioate-D-alanine → L-alanine-D-glutamate-meso-2,6-diaminoheptanedioate + D-Alanine  (periplasm)

20. Tetrapeptide (LalaDgluMdapDala) transport via ABC system (periplasm) (4PEPTabcpp)
   L-alanine-D-glutamate-meso-2,6-diaminoheptanedioate-D-alanine [periplasm] + H2O [cytosol] + ATP [cytosol] → L-alanine-D-glutamate-meso-2,6-diaminoheptanedioate-D-alanine [cytosol] + ADP [cytosol] + Phosphate [cytosol] + H+ [cytosol]
   Genes: B21_01227 and B21_01228 and B21_01229 and B21_01230 and B21_01231

21. Tetrapeptide L,D-carboxypeptidase (4PCP)
   L-alanine-D-glutamate-meso-2,6-diaminoheptanedioate-D-alanine + H2O → D-Alanine + L-alanine-D-glutamate-meso-2,6-diaminoheptanedioate  (cytosol)
   Genes: B21_01177

22. UDP-N-acetylmuramate:L-alanyl-gamma-D-glutamyl-meso-diaminopimelate-D-alanine ligase (UM4PL)
   ATP + UDP-N-acetylmuramate + L-alanine-D-glutamate-meso-2,6-diaminoheptanedioate-D-alanine → ADP + UDP-N-acetylmuramoyl-L-alanyl-D-gamma-glutamyl-meso-2,6-diaminopimelate-D-alanine + H+ + Phosphate  (cytosol)
   Genes: B21_04065

23. UDP-N-acetylmuramoyl-L-alanyl-D-gamma-glutamyl-meso-2,6-diaminopimelate-D-alanine L,D-carboxypeptidase (UM4PCP)
   H2O + UDP-N-acetylmuramoyl-L-alanyl-D-gamma-glutamyl-meso-2,6-diaminopimelate-D-alanine → D-Alanine + UDP-N-acetylmuramoyl-L-alanyl-D-gamma-glutamyl-meso-2,6-diaminopimelate  (cytosol)
   Genes: B21_01177

24. N-Acetyl-D-glucosamine(anhydrous)N-Acetylmuramyl-tetrapeptide L,D-carboxypeptidase (periplasmic) (AGM4PCPpp)
   N-Acetyl-D-glucosamine(anhydrous)N-Acetylmuramyl-tetrapeptide + H2O → N-Acetyl-D-glucosamine(anhydrous)N-Acetylmuramyl-tripeptide + D-Alanine  (periplasm)

25. GlcNAc-anhMurNAc tetrapeptide transport in via proton symport (periplasm) (AGM4Pt2pp)
   N-Acetyl-D-glucosamine(anhydrous)N-Acetylmuramyl-tetrapeptide [periplasm] + H+ [periplasm] → N-Acetyl-D-glucosamine(anhydrous)N-Acetylmuramyl-tetrapeptide [cytosol] + H+ [cytosol]
   Genes: B21_00388

26. N-Acetyl-D-glucosamine(anhydrous)N-Acetylmuramyl-tetrapeptide amidase (AGM4PA)
   N-Acetyl-D-glucosamine(anhydrous)N-Acetylmuramyl-tetrapeptide + H2O → L-alanine-D-glutamate-meso-2,6-diaminoheptanedioate-D-alanine + N-Acetyl-D-glucosamine(anhydrous)N-Acetylmuramic acid  (cytosol)
   Genes: B21_00108

27. N-Acetyl-D-glucosamine(anhydrous)N-Acetylmuramyl-tetrapeptide L,D-carboxypeptidase (AGM4PCP)
   H2O + N-Acetyl-D-glucosamine(anhydrous)N-Acetylmuramyl-tetrapeptide → D-Alanine + N-Acetyl-D-glucosamine(anhydrous)N-Acetylmuramyl-tripeptide  (cytosol)
   Genes: B21_01177

28. N-Acetyl-D-glucosamine(anhydrous)N-Acetylmuramyl-tetrapeptide beta -1,4-N-acetylglucosaminidase (AGM4PH)
   H2O + N-Acetyl-D-glucosamine(anhydrous)N-Acetylmuramyl-tetrapeptide → 1,6-anhydrous-N-Acetylmuramyl-tetrapeptide + N-Acetyl-D-glucosamine  (cytosol)
   Genes: B21_01111

29. Anhydrous-N-Acetylmuramyl-tetrapeptide amidase (AM4PA)
   1,6-anhydrous-N-Acetylmuramyl-tetrapeptide + H2O → 1,6-anhydrous-N-Acetylmuramate + L-alanine-D-glutamate-meso-2,6-diaminoheptanedioate-D-alanine  (cytosol)
   Genes: B21_00108

30. Anhydrous-N-Acetylmuramyl-tetrapeptide L,D-carboxypeptidase (AM4PCP)
   H2O + 1,6-anhydrous-N-Acetylmuramyl-tetrapeptide → 1,6-anhydrous-N-Acetylmuramyl-tripeptide + D-Alanine  (cytosol)
   Genes: B21_01177

31. Murein D,D-endopeptidase (murein5px4p) (periplasm) (MDDEP3pp)
   H2O + two disacharide linked murein units, pentapeptide crosslinked tetrapeptide (A2pm->D-ala) (middle of chain) → two linked disacharide pentapeptide and tetrapeptide murein units (uncrosslinked, middle of chain)  (periplasm)
   Genes: B21_02998 or B21_02213 or B21_02022

32. Murein D,D-endopeptidase (murein4px4px4p) (periplasm) (MDDEP4pp)
   three disacharide linked murein units (tetrapeptide crosslinked tetrapeptide (A2pm->D-ala) & tetrapeptide corsslinked tetrapeptide (A2pm->D-ala)) (middle of chain) + H2O → three disacharide linked murein units (tetrapeptide crosslinked tetrapeptide (A2pm->D-ala), one uncrosslinked tetrapaptide) (middle of chain)  (periplasm)
   Genes: B21_02998 or B21_02213 or B21_02022

33. Murein lytic transglycosylase (murein4px4p4p) (periplasm) (MLTGY4pp)
   three disacharide linked murein units (tetrapeptide crosslinked tetrapeptide (A2pm->D-ala), one uncrosslinked tetrapaptide) (middle of chain) → two disacharide linked murein units, tetrapeptide corsslinked tetrapeptide (A2pm->D-ala) (middle of chain) + N-Acetyl-D-glucosamine(anhydrous)N-Acetylmuramyl-tetrapeptide  (periplasm)
   Genes: B21_02516 or B21_01178 or B21_02756 or B21_02414 or B21_04233 or B21_02625

34. Murein D,D-endopeptidase (murein4px4p) (periplasm) (MDDEP1pp)
   two disacharide linked murein units, tetrapeptide corsslinked tetrapeptide (A2pm->D-ala) (middle of chain) + H2O → two linked disacharide tetrapeptide murein units (uncrosslinked, middle of chain)  (periplasm)
   Genes: B21_02998 or B21_02213 or B21_02022

35. Murein lytic transglycosylase (murein4p4p) (periplasm) (MLTGY1pp)
   two linked disacharide tetrapeptide murein units (uncrosslinked, middle of chain) → 2 N-Acetyl-D-glucosamine(anhydrous)N-Acetylmuramyl-tetrapeptide  (periplasm)
   Genes: B21_02414 or B21_02756 or B21_04233 or B21_02625 or B21_02516 or B21_01178

36. Murein L,D-endopeptidase (murein3px3p) (periplasm) (MLDEP1pp)
   H2O + two disacharide linked murein units, tripeptide crosslinked tripeptide (A2pm->A2pm) (middle of chain) → two linked disacharide tripeptide murein units (uncrosslinked, middle of chain)  (periplasm)

37. Murein lytic transglycosylase (murein3p3p) (periplasm) (MLTGY3pp)
   two linked disacharide tripeptide murein units (uncrosslinked, middle of chain) → 2 N-Acetyl-D-glucosamine(anhydrous)N-Acetylmuramyl-tripeptide  (periplasm)
   Genes: B21_01178 or B21_02756 or B21_02414 or B21_04233 or B21_02625 or B21_02516

38. Murein L,D-endopeptidase (murein5px3p) (periplasm) (MLDEP2pp)
   two disacharide linked murein units, pentapeptide corsslinked tripeptide (A2pm->A2pm) (middle of chain) + H2O → two linked disacharide pentapeptide and tripeptide murein units (uncrosslinked, middle of chain)  (periplasm)

Genes: B21_01317, B21_01228, B21_01229, B21_01230, B21_01231, B21_01177, B21_01227, nagK, B21_00108, B21_02297, B21_02626, B21_03998, B21_01111, B21_00388, B21_01458, B21_01313, B21_01600, B21_01314, B21_00235, B21_02998, B21_02213, B21_02022, B21_02414, B21_02756, B21_04233, B21_02625, B21_02516, B21_01178, B21_04065